One subsystem of B_producta (DriesClose/Validation-PaRMMoSaHN), a genome-scale metabolic model of an organism or community that the file does not name: 7 reactions and 4 genes.

1. NAD+ phosphohydrolase, EC 3.6.1.23, 3.6.1.9, 3.6.1.19
   H2O + NAD → 2 H+ + AMP + Nicotinamide ribonucleotide  (cytosol)
   Genes: OCPOBL_10980

2. ATP:nicotinamide-nucleotide adenylyltransferase, EC 2.7.7.18
   ATP + Nicotinamide ribonucleotide ⇌ PPi + NAD  (cytosol)
   Genes: OCPOBL_07080

3. Nicotinamide-D-ribonucleotide amidohydrolase, EC 3.5.1.42
   H2O + Nicotinamide ribonucleotide → NH3 + Nicotinate ribonucleotide  (cytosol)
   Genes: OCPOBL_08515

4. ATP:nicotinamide-nucleotide adenylyltransferase, EC 2.7.7.18
   ATP + Nicotinate ribonucleotide ⇌ PPi + Deamido-NAD  (cytosol)
   Genes: OCPOBL_07080

5. deamido-NAD+:ammonia ligase (AMP-forming), EC 6.3.5.1
   NH3 + ATP + Deamido-NAD → PPi + 2 H+ + NAD + AMP  (cytosol)
   Genes: OCPOBL_24195

6. Deamido-NAD+:L-glutamine amido-ligase (AMP-forming), EC 6.3.5.1
   H2O + ATP + L-Glutamine + Deamido-NAD → PPi + 2 H+ + NAD + L-Glutamate + AMP  (cytosol)
   Genes: OCPOBL_24195

7. Deamino-NAD+ nucleotidohydrolase, EC 3.6.1.23, 3.6.1.9, 3.6.1.19
   H2O + Deamido-NAD → 2 H+ + AMP + Nicotinate ribonucleotide  (cytosol)
   Genes: OCPOBL_10980

Subsystem: NAD salvage pathway II (PNC IV cycle)